AGORA2 Escherichia coli KTE88: Aminobenzoate degradation
Organism: Escherichia coli KTE88
4 reactions and 7 genes.

1. 4 hydroxybenzoate carboxy lyase phenol forming
   4-hydroxybenzoate + H+ <-> CO2 + Phenol  (cytosol)
   Genes: WP_000934942.1 or WGS_RS03040

2. 4-Nitrophenyl phosphate phosphohydrolase, EC 3.1.3.1, 3.1.3.2, 3.1.3.41
   4-nitrophenyl phosphate(2-) + H2O -> H+ + phosphate + 4-Hydroxynitrobenzene, p-Nitrophenol  (cytosol)
   Genes: (WGS_RS21815 or WP_001295821.1) or WP_000114251.1

3. ATP:anthranilate N-adenylyltransferase
   anthranilate + ATP <-> N-Adenylylanthranilate + Diphosphate  (cytosol)
   Genes: WGS_RS00715

4. Acylamide aminohydrolase, EC 3.5.1.4
   Benzamide + H2O -> benzoate + Ammonium  (cytosol)
   Genes: WGS_RS22845

Genes: WP_000934942.1, WGS_RS03040, WGS_RS21815, WP_001295821.1, WP_000114251.1, WGS_RS00715, WGS_RS22845